One subsystem of SRR9219960.asm1 (Gibbons-Lab/2021_microbiome_course_data), a genome-scale metabolic model of an organism or community that the file does not name: 17 reactions and 9 genes.
The model file names no subsystems; reactions are grouped by the subsystem or pathway that their identifiers have in BiGG, VMH, KEGG or MetaCyc, so a group may be only a fragment of its pathway.

1. Tetrahydrodipicolinate acetyltransferase, EC 2.3.1.-, 2.3.1.89
   Acetyl-CoA + H2O + 2,3,4,5-Tetrahydrodipicolinate <-> N Acetyl L 2 amino 6 oxopimelate + CoA  (cytosol)
   Genes: k141_112_11
   Rhea 13085, 13086; KEGG R04364; MetaNetX MNXR95864

2. Acetyl L L diaminopimelate aminotransferase
   N Acetyl L 2 amino 6 oxopimelate + L-Glutamate -> N6 Acetyl LL 2 6 diaminopimelate + 2-Oxoglutarate  (cytosol)
   Genes: k141_112_15
   MetaNetX MNXR95903

3. N6 acetyl LL 2 6 diaminoheptanedioate amidohydrolase
   N6 Acetyl LL 2 6 diaminopimelate + H2O <-> LL-2,6-Diaminoheptanedioate + Acetate  (cytosol)
   Genes: k141_70_3
   MetaNetX MNXR95477

4. Histidinol phosphate transaminase, EC 2.6.1.9
   L-Glutamate + 3-(Imidazol-4-yl)-2-oxopropyl phosphate <-> 2-Oxoglutarate + L-Histidinol phosphate  (cytosol)
   Rhea 23744, 23745; KEGG R03243; MetaNetX MNXR95852

5. 3 hydroxyisobutyryl CoA hydrolase, EC 3.1.2.4
   H2O + S 3 Hydroxyisobutyryl CoA C25H38N7O18P3S -> 3-Hydroxy-2-methylpropanoate + CoA + 2 H+  (cytosol)
   MetaNetX MNXR137943

6. 3 hydroxyisobutyrate dehydrogenase
   3-Hydroxy-2-methylpropanoate + NAD+ -> 2-Methyl-3-oxopropanoate + H+ + NADH  (cytosol)
   Genes: k141_125_50
   MetaNetX MNXR100632

7. Ornithine carbamoyltransferase, EC 2.1.3.3
   Carbamoyl phosphate + L Ornithine <-> L-Citrulline + H+ + Phosphate  (cytosol)
   Genes: k141_126_36
   Rhea 19513, 19514; KEGG R01398; MetaNetX MNXR102137

8. Sulfinoalanine decarboxylase, EC 4.1.1.15, 4.1.1.29
   L-Cysteate + H+ -> CO2 + Taurine  (cytosol)
   Rhea 25221, 25222; KEGG R01682; MetaNetX MNXR101032

9. O succinylhomoserine lyase  methanethiol, EC 4.2.99.9
   Methanethiol + O-Succinyl-L-homoserine -> H+ + L-Methionine + Succinate  (cytosol)
   Genes: k141_112_3
   MetaNetX MNXR104383

10. L methionine R oxide  H2O2
   Hydrogen peroxide + L-Methionine -> H2O + L methionine R oxide  (cytosol)
   Genes: k141_72_55
   MetaNetX MNXR101486

11. L methionine R oxide reductase  trdrd
   L methionine R oxide + Reduced thioredoxin -> H2O + L-Methionine + Oxidized thioredoxin  (cytosol)
   Genes: k141_72_55
   MetaNetX MNXR101485

12. L methionine S oxide reductase  H2O2
   Hydrogen peroxide + L-Methionine -> H2O + L Methionine S oxide  (cytosol)
   Genes: k141_42_9
   MetaNetX MNXR101479

13. L methionine S oxide reductase  trdrd, EC 1.8.4.13, 1.8.4.14
   L Methionine S oxide + Reduced thioredoxin -> H2O + L-Methionine + Oxidized thioredoxin  (cytosol)
   Genes: k141_42_9
   KEGG R02025; MetaNetX MNXR101484

14. Tryptophanase  L cysteine, EC 4.4.1.1, 4.4.1.28, 4.4.1.8
   L-Cysteine + H2O -> Hydrogen sulfide + Ammonium + Pyruvate  (cytosol)
   Genes: k141_112_3
   Rhea 24931, 24932; KEGG R00782; MetaNetX MNXR96994

15. 2 keto 4 methylthiobutyrate transamination
   2-keto-4-methylthiobutyrate + L-Aspartate -> L-Methionine + Oxaloacetate  (cytosol)
   Genes: k141_10_9
   MetaNetX MNXR105129

16. Imidazole glycerol 3 phosphate synthase, EC 2.4.2.-, 4.1.3.-
   L-Glutamine + 5-[(5-phospho-1-deoxyribulos-1-ylamino)methylideneamino]-1-(5-phosphoribosyl)imidazole-4-carboxamide -> 5-Amino-1-(5-Phospho-D-ribosyl)imidazole-4-carboxamide + D-erythro-1-(Imidazol-4-yl)glycerol 3-phosphate + L-Glutamate + H+  (cytosol)
   Rhea 24793, 24794; KEGG R04558; MetaNetX MNXR100811

17. Phosphoribosyl AMP cyclohydrolase, EC 3.5.4.19
   H2O + 1-(5-Phosphoribosyl)-AMP -> 1-(5-Phosphoribosyl)-5-[(5-phosphoribosylamino)methylideneamino]imidazole-4-carboxamide  (cytosol)
   Rhea 20049, 20050; KEGG R04037; MetaNetX MNXR103154

Genes: k141_70_3, k141_112_11, k141_112_15, k141_125_50, k141_72_55, k141_42_9, k141_126_36, k141_112_3, k141_10_9

Subsystem: Amino acids and related molecules